# Terpenoid backbone biosynthesis - Brachyspira pilosicoli P43/6/78
KEGG pathway bpip00900
Organism: Brachyspira pilosicoli P43/6/78 (Prokaryotes > Bacteria > Spirochaetota > Brachyspira)
Projected from a reference pathway through KEGG orthologs, so not all of it need apply to this organism.
Only part of this genome's gene assignments is listed here.
Class: Metabolism > Metabolism of terpenoids and polyketides

C5 isoprenoid biosynthesis, non-mevalonate pathway (module M00096, partly present)
1) D-Glyceraldehyde 3-phosphate + Pyruvate <=> 1-Deoxy-D-xylulose 5-phosphate. Pyruvate + D-Glyceraldehyde 3-phosphate <=> 1-Deoxy-D-xylulose 5-phosphate + CO2 (R05636, EC 2.2.1.7). Catalysed by 1-deoxy-D-xylulose-5-phosphate synthase: BPP43_02800.
2) 1-Deoxy-D-xylulose 5-phosphate => 2-C-Methyl-D-erythritol 4-phosphate. 2-C-Methyl-D-erythritol 4-phosphate + NADP+ <=> 1-Deoxy-D-xylulose 5-phosphate + NADPH + H+ (R05688, EC 1.1.1.267). Catalysed by 1-deoxy-D-xylulose-5-phosphate reductoisomerase: BPP43_04310.
3) 2-C-Methyl-D-erythritol 4-phosphate => 4-(Cytidine 5'-diphospho)-2-C-methyl-D-erythritol. 2-C-Methyl-D-erythritol 4-phosphate + CTP <=> 4-(Cytidine 5'-diphospho)-2-C-methyl-D-erythritol + Diphosphate (R05633, EC 2.7.7.60). Catalysed by 2-C-methyl-D-erythritol 4-phosphate cytidylyltransferase: BPP43_09280.
4) 4-(Cytidine 5'-diphospho)-2-C-methyl-D-erythritol => 2-Phospho-4-(cytidine 5'-diphospho)-2-C-methyl-D-erythritol. Reaction R05634.
5) 2-Phospho-4-(cytidine 5'-diphospho)-2-C-methyl-D-erythritol => 2-C-Methyl-D-erythritol 2,4-cyclodiphosphate. 2-Phospho-4-(cytidine 5'-diphospho)-2-C-methyl-D-erythritol <=> 2-C-Methyl-D-erythritol 2,4-cyclodiphosphate + CMP (R05637, EC 4.6.1.12). Catalysed by 2-C-methyl-D-erythritol 2,4-cyclodiphosphate synthase: BPP43_06080.
6) 2-C-Methyl-D-erythritol 2,4-cyclodiphosphate => 1-Hydroxy-2-methyl-2-butenyl 4-diphosphate. 2-C-Methyl-D-erythritol 2,4-cyclodiphosphate + 2 Reduced ferredoxin <=> 1-Hydroxy-2-methyl-2-butenyl 4-diphosphate + H2O + 2 Oxidized ferredoxin (R08689, EC 1.17.7.1). Catalysed by (E)-4-hydroxy-3-methylbut-2-enyl-diphosphate synthase: BPP43_09830. Alternatively: 1-Hydroxy-2-methyl-2-butenyl 4-diphosphate + H2O + Oxidized flavodoxin <=> 2-C-Methyl-D-erythritol 2,4-cyclodiphosphate + Reduced flavodoxin (R10859, EC 1.17.7.3). Catalysed by (E)-4-hydroxy-3-methylbut-2-enyl-diphosphate synthase: BPP43_09830.
7) 1-Hydroxy-2-methyl-2-butenyl 4-diphosphate => Isopentenyl diphosphate. Reaction R05884.
8) Isopentenyl diphosphate <=> Dimethylallyl diphosphate. Reaction R01123.

C10-C20 isoprenoid biosynthesis, bacteria (module M00364, partly present)
1) Dimethylallyl diphosphate + Isopentenyl diphosphate => Geranyl diphosphate. Dimethylallyl diphosphate + Isopentenyl diphosphate <=> Diphosphate + Geranyl diphosphate (R01658, EC 2.5.1.1). Catalysed by geranylgeranyl diphosphate synthase, type II: BPP43_00890.
2) Geranyl diphosphate + Isopentenyl diphosphate => trans,trans-Farnesyl diphosphate. Geranyl diphosphate + Isopentenyl diphosphate <=> Diphosphate + trans,trans-Farnesyl diphosphate (R02003, EC 2.5.1.10). Catalysed by geranylgeranyl diphosphate synthase, type II: BPP43_00890.
3) trans,trans-Farnesyl diphosphate + Isopentenyl diphosphate => Geranylgeranyl diphosphate. trans,trans-Farnesyl diphosphate + Isopentenyl diphosphate <=> Diphosphate + Geranylgeranyl diphosphate (R02061, EC 2.5.1.29). Catalysed by geranylgeranyl diphosphate synthase, type II: BPP43_00890.

Further reactions
  Acetyl-CoA <=> Acetoacetyl-CoA. 2 Acetyl-CoA <=> CoA + Acetoacetyl-CoA (R00238, EC 2.3.1.9). Catalysed by acetyl-CoA C-acetyltransferase: BPP43_07555, BPP43_11975.
  trans,trans-Farnesyl diphosphate => di-trans,poly-cis-Undecaprenyl diphosphate. trans,trans-Farnesyl diphosphate + 8 Isopentenyl diphosphate <=> di-trans,poly-cis-Undecaprenyl diphosphate + 8 Diphosphate (R06447, EC 2.5.1.31). Catalysed by undecaprenyl diphosphate synthase: BPP43_00385.
